S-Adenosyl-L-Methionine Biosynthesis (SMP0426879)

Organism: Escherichia coli O26:H11 str. 11368
Category: Metabolite Pathway / Metabolic
Propagated by homology from SMP0000857

Description:
S-adenosyl-L-methionine biosynthesis(SAM) is synthesized in the cytosol of the cell from L-methionine and ATP. This reaction is catalyzed by methionine adenosyltransferase. L methione is taken up from the environment through a complex reaction coupled transport and then proceeds too synthesize the s adenosylmethionine through a adenosylmethionine synthase. S-adenosylmethionine then interacts with a hydrogen ion through an adenosylmethionine decarboxylase resulting in a carbon dioxide and a S-adenosyl 3-methioninamine. This compound interacts with a putrescine through a spermidine synthase resulting in a spermidine, a hydrogen ion and a S-methyl-5'-thioadenosine. The latter compound is degraded by interacting with a water molecule through a 5' methylthioadenosine nucleosidase resulting in an adenine and a S-methylthioribose which is then release into the environment

References:
PMID 9278503, PMID 16738553, PMID 7904973, PMID 12169620, PMID 1459951